One subsystem of L_lactis_310 (DriesClose/Validation-PaRMMoSaHN), a genome-scale metabolic model of an organism or community that the file does not name: 6 reactions and 5 genes.

reaction | equation | compartment | EC | gene rule | PMID
acetyl-CoA:L-serine O-acetyltransferase | Acetyl-CoA + L-Serine => CoA + O-Acetyl-L-serine | cytosol | 2.3.1.30 | MAHDIM_10780 | -
O3-acetyl-L-serine:hydrogen-sulfide 2-amino-2-carboxyethyltransferase | O-Acetyl-L-serine + H2S => Acetate + L-Cysteine | cytosol | 2.5.1.47 | MAHDIM_02975 or MAHDIM_04660 | -
O3-Acetyl-L-serine acetate-lyase (adding hydrogen sulfide) | O-Acetyl-L-serine + H2S2O3 <=> H+ + Acetate + S-sulfocysteine | cytosol | 2.5.1.47 | MAHDIM_02975 or MAHDIM_04660 | -
cysteine synthase (Selenide) | O-Acetyl-L-serine + Selenide <=> H+ + Acetate + L-Selenocysteine | cytosol | 2.5.1.47 | MAHDIM_02975 or MAHDIM_04660 | -
O3-Acetyl-L-serine acetate-lyase (adding hydrogen sulfide) | O-Acetyl-L-serine + Selenide => H+ + Acetate + Selenocysteine | cytosol | 2.5.1.47 | MAHDIM_02975 or MAHDIM_04660 | -
O3-acetyl-L-serine:thiosulfate 2-amino-2-carboxyethyltransferase (reducing, L-cysteine-forming) | O-Acetyl-L-serine + H2S2O3 + trdrd => H+ + Acetate + L-Cysteine + Sulfite + trdox | cytosol | 2.5.1.49 | MAHDIM_00730 or MAHDIM_02975 or MAHDIM_04655 or MAHDIM_04660 | -

Subsystem: L-cysteine biosynthesis I